One carbon pool by folate in an organism or community that the file does not name
Subsystem of iBmic (maureencarey/paradigm), a genome-scale metabolic model of an organism or community that the file does not name. It holds 4 reactions and 4 genes.
The model file names no subsystems; reactions are grouped by the subsystem or pathway that their identifiers have in BiGG, VMH, KEGG or MetaCyc, so a group may be only a fragment of its pathway.

1. Folate reductase (FOLR2_1), EC 1.5.1.3
   Folate + H+ + Nicotinamide adenine dinucleotide phosphate - reduced -> 7,8-Dihydrofolate + Nicotinamide adenine dinucleotide phosphate  (cytoplasm)
   Rhea 31105, 31104; KEGG R02236; MetaNetX MNXR97400

2. Dihydrofolate reductase (NAD+) (DHFR2i), EC 1.5.1.3
   7,8-Dihydrofolate + H+ + Nicotinamide adenine dinucleotide - reduced -> Nicotinamide adenine dinucleotide + 5,6,7,8-Tetrahydrofolate  (cytoplasm)
   KEGG R00936; MetaNetX MNXR97402

3. Glycine cleavage complex (GCCb), EC 2.1.2.10
   S Aminomethyldihydrolipoylprotein + 5,6,7,8-Tetrahydrofolate -> Dihydrolipolprotein + 5,10-Methylenetetrahydrofolate + Ammonium  (cytoplasm)
   Genes: BMR1_02g03180 or BMR1_02g04095 or BMR1_03g04682 or BmR1_04g08425
   KEGG R04125; MetaNetX MNXR100068

4. 5,10-Methenyltetrahydrofolate aminomethyltransferase (ammonia-forming) (MTAM_nh4c), EC 2.1.2.10
   S Aminomethyldihydrolipoylprotein + H+ + 5,6,7,8-Tetrahydrofolate -> Dihydrolipolprotein + 5,10-Methylenetetrahydrofolate + Ammonium  (cytoplasm)
   Genes: BMR1_02g03180 or BMR1_02g04095 or BMR1_03g04682 or BmR1_04g08425
   KEGG R04125; MetaNetX MNXR100068

Genes: BMR1_02g03180, BMR1_02g04095, BMR1_03g04682, BmR1_04g08425